PEP-dependent transporter in an organism or community that the file does not name
Subsystem of SRR9275519.asm1 (Gibbons-Lab/2021_microbiome_course_data), a genome-scale metabolic model of an organism or community that the file does not name. It holds 3 reactions and 2 genes.
The model file names no subsystems; reactions are grouped by the subsystem or pathway that their identifiers have in BiGG, VMH, KEGG or MetaCyc, so a group may be only a fragment of its pathway.

- L-fuculose [extracellular space] + Phosphoenolpyruvate [cytosol] -> L-Fuculose 1-phosphate [cytosol] + Pyruvate [cytosol]. FUCpts, no gene assigned.
- Alpha D-glucose [extracellular space] + Phosphoenolpyruvate [cytosol] -> Alpha-D-glucose 6 phosphate [cytosol] + Pyruvate [cytosol]. GLCADpts, encoded by k141_45_164.
- Phosphoenolpyruvate [cytosol] + D-Sorbitol [extracellular space] -> Pyruvate [cytosol] + D-Sorbitol 6-phosphate [cytosol]. D-sorbitol transport via PEP:Pyr PTS, encoded by k141_45_363.